Biosynthesis of nucleotide sugars - Billgrantia antri
KEGG pathway hsv01250
Organism: Billgrantia antri (Prokaryotes > Bacteria > other Gammaproteobacteria > Billgrantia)
Projected from a reference pathway through KEGG orthologs, so not all of it need apply to this organism.
Class: Pathway map

UDP-MurNAc biosynthesis, Fru-6P => UDP-MurNAc (module M00995, complete in this genome)
Step 1: D-Fructose 6-phosphate => D-Glucosamine 6-phosphate. L-Glutamine + D-Fructose 6-phosphate <=> L-Glutamate + D-Glucosamine 6-phosphate (R00768, EC 2.6.1.16). Catalysed by glutamine---fructose-6-phosphate transaminase (isomerizing): HNO53_07265, glmS (HNO53_09870), glmS (HNO53_21240).
Step 2: D-Glucosamine 6-phosphate => alpha-D-Glucosamine 1-phosphate. alpha-D-Glucosamine 1-phosphate <=> D-Glucosamine 6-phosphate (R02060, EC 5.4.2.10). Catalysed by phosphoglucosamine mutase: glmM (HNO53_19990).
Step 3: alpha-D-Glucosamine 1-phosphate => N-Acetyl-alpha-D-glucosamine 1-phosphate. Acetyl-CoA + alpha-D-Glucosamine 1-phosphate <=> CoA + N-Acetyl-alpha-D-glucosamine 1-phosphate (R05332, EC 2.3.1.157). Catalysed by bifunctional UDP-N-acetylglucosamine pyrophosphorylase / glucosamine-1-phosphate N-acetyltransferase: glmU (HNO53_21245).
Step 4: N-Acetyl-alpha-D-glucosamine 1-phosphate => UDP-N-acetyl-alpha-D-glucosamine. UTP + N-Acetyl-alpha-D-glucosamine 1-phosphate <=> Diphosphate + UDP-N-acetyl-alpha-D-glucosamine (R00416, EC 2.7.7.23). Catalysed by bifunctional UDP-N-acetylglucosamine pyrophosphorylase / glucosamine-1-phosphate N-acetyltransferase: glmU.
Step 5: UDP-N-acetyl-alpha-D-glucosamine => UDP-N-acetyl-3-(1-carboxyvinyl)-D-glucosamine. Phosphoenolpyruvate + UDP-N-acetyl-alpha-D-glucosamine <=> UDP-N-acetyl-3-(1-carboxyvinyl)-D-glucosamine + Orthophosphate (R00660, EC 2.5.1.7). Catalysed by UDP-N-acetylglucosamine 1-carboxyvinyltransferase: murA (HNO53_13825).
Step 6: UDP-N-acetyl-3-(1-carboxyvinyl)-D-glucosamine => UDP-N-acetylmuramate. UDP-N-acetylmuramate + NAD+ <=> UDP-N-acetyl-3-(1-carboxyvinyl)-D-glucosamine + NADH + H+ (R03191, EC 1.3.1.98). Catalysed by UDP-N-acetylmuramate dehydrogenase: murB (HNO53_08225). Alternatively: UDP-N-acetylmuramate + NADP+ <=> UDP-N-acetyl-3-(1-carboxyvinyl)-D-glucosamine + NADPH + H+ (R03192, EC 1.3.1.98). Catalysed by UDP-N-acetylmuramate dehydrogenase: murB.

ADP-LDmanHep biosynthesis, sedoheptulose-7P => ADP-LDmanHep (module M00064, complete in this genome)
Step 1: Sedoheptulose 7-phosphate <=> D-glycero-beta-D-manno-Heptose 7-phosphate (R05645, EC 5.3.1.28). Catalysed by D-sedoheptulose 7-phosphate isomerase: HNO53_13750.
Step 2: D-glycero-beta-D-manno-Heptose 7-phosphate => D-glycero-beta-D-manno-Heptose 1,7-bisphosphate. ATP + D-glycero-beta-D-manno-Heptose 7-phosphate <=> ADP + D-glycero-beta-D-manno-Heptose 1,7-bisphosphate (R05646, EC 2.7.1.167). Catalysed by D-beta-D-heptose 7-phosphate kinase / D-beta-D-heptose 1-phosphate adenosyltransferase: hldE (HNO53_00080).
Step 3: D-glycero-beta-D-manno-Heptose 1,7-bisphosphate => D-glycero-beta-D-manno-Heptose 1-phosphate. D-glycero-beta-D-manno-Heptose 1,7-bisphosphate + H2O <=> D-glycero-beta-D-manno-Heptose 1-phosphate + Orthophosphate (R05647, EC 3.1.3.82). Catalysed by D-glycero-D-manno-heptose 1,7-bisphosphate phosphatase: gmhB (HNO53_00025).
Step 4: D-glycero-beta-D-manno-Heptose 1-phosphate => ADP-D-glycero-beta-D-manno-heptose. ATP + D-glycero-beta-D-manno-Heptose 1-phosphate <=> Diphosphate + ADP-D-glycero-beta-D-manno-heptose (R05644, EC 2.7.7.70). Catalysed by D-beta-D-heptose 7-phosphate kinase / D-beta-D-heptose 1-phosphate adenosyltransferase: hldE.
Step 5: ADP-D-glycero-beta-D-manno-heptose <=> ADP-L-glycero-beta-D-manno-heptose (R05176, EC 5.1.3.20). Catalysed by ADP-L-glycero-D-manno-heptose 6-epimerase: rfaD (HNO53_00040).

CMP-KDO biosynthesis, ribulose-5P => CMP-KDO (module M00063, complete in this genome)
Step 1: D-Ribulose 5-phosphate => D-Arabinose 5-phosphate. D-Arabinose 5-phosphate <=> D-Ribulose 5-phosphate (R01530, EC 5.3.1.13). Catalysed by arabinose-5-phosphate isomerase: HNO53_13865.
Step 2: D-Arabinose 5-phosphate => 3-Deoxy-D-manno-octulosonate 8-phosphate. 3-Deoxy-D-manno-octulosonate 8-phosphate + Orthophosphate <=> Phosphoenolpyruvate + D-Arabinose 5-phosphate + H2O (R03254, EC 2.5.1.55). Catalysed by 2-dehydro-3-deoxyphosphooctonate aldolase (KDO 8-P synthase): kdsA (HNO53_02685).
Step 3: 3-Deoxy-D-manno-octulosonate 8-phosphate => 3-Deoxy-D-manno-octulosonate. 3-Deoxy-D-manno-octulosonate 8-phosphate + H2O <=> 3-Deoxy-D-manno-octulosonate + Orthophosphate (R03350, EC 3.1.3.45). Catalysed by 3-deoxy-D-manno-octulosonate 8-phosphate phosphatase (KDO 8-P phosphatase): HNO53_13870.
Step 4: 3-Deoxy-D-manno-octulosonate => CMP-3-deoxy-D-manno-octulosonate. CTP + 3-Deoxy-D-manno-octulosonate <=> Diphosphate + CMP-3-deoxy-D-manno-octulosonate (R03351, EC 2.7.7.38). Catalysed by 3-deoxy-manno-octulosonate cytidylyltransferase (CMP-KDO synthetase): kdsB (HNO53_08215).

UDP-Glc biosynthesis, Glc => UDP-Glc (module M00549, complete in this genome)
Step 1: alpha-D-Glucose => alpha-D-Glucose 6-phosphate. ATP + alpha-D-Glucose <=> ADP + alpha-D-Glucose 6-phosphate (R01786, EC 2.7.1.2). Catalysed by glucokinase: glk (HNO53_16025).
Step 2: alpha-D-Glucose 6-phosphate => D-Glucose 1-phosphate. D-Glucose 1-phosphate <=> alpha-D-Glucose 6-phosphate (R00959, EC 5.4.2.2). Catalysed by phosphomannomutase / phosphoglucomutase: HNO53_02265, HNO53_09300.
Step 3: D-Glucose 1-phosphate => UDP-glucose. UTP + D-Glucose 1-phosphate <=> Diphosphate + UDP-glucose (R00289, EC 2.7.7.9). Catalysed by UTP--glucose-1-phosphate uridylyltransferase: galU (HNO53_10110).

GDP-Man biosynthesis, Fru-6P => GDP-Man (module M01000, complete in this genome)
Step 1: D-Fructose 6-phosphate <=> D-Mannose 6-phosphate. D-Mannose 6-phosphate <=> D-Fructose 6-phosphate (R00772, EC 5.3.1.8). Catalysed by mannose-1-phosphate guanylyltransferase / mannose-6-phosphate isomerase: HNO53_09295.
Step 2: D-Mannose 6-phosphate <=> D-Mannose 1-phosphate (R01818, EC 5.4.2.8). Catalysed by phosphomannomutase / phosphoglucomutase: HNO53_02265, HNO53_09300.
Step 3: D-Mannose 1-phosphate => GDP-mannose. GTP + D-Mannose 1-phosphate <=> Diphosphate + GDP-mannose (R00885, EC 2.7.7.13). Catalysed by mannose-1-phosphate guanylyltransferase / mannose-6-phosphate isomerase: HNO53_09295.

GDP-6-deoxy-Tal biosynthesis, GDP-Man => GDP-6-deoxy-Tal (module M01019, complete in this genome)
Step 1: GDP-mannose => GDP-4-dehydro-6-deoxy-D-mannose. GDP-mannose <=> GDP-4-dehydro-6-deoxy-D-mannose + H2O (R00888, EC 4.2.1.47). Catalysed by GDPmannose 4,6-dehydratase: gmd (HNO53_09350).
Step 2: GDP-4-dehydro-6-deoxy-D-mannose => GDP-6-deoxy-D-talose. GDP-6-deoxy-D-talose + NAD+ <=> GDP-4-dehydro-6-deoxy-D-mannose + NADH + H+ (R03396, EC 1.1.1.135). Catalysed by GDP-6-deoxy-D-talose 4-dehydrogenase: HNO53_09355. Alternatively: GDP-6-deoxy-D-talose + NADP+ <=> GDP-4-dehydro-6-deoxy-D-mannose + NADPH + H+ (R03398, EC 1.1.1.135). Catalysed by GDP-6-deoxy-D-talose 4-dehydrogenase: HNO53_09355.

UDP-GlcA/GalA biosynthesis, UDP-Glc => UDP-GlcA => UDP-GalA (module M00999, complete in this genome)
Step 1: UDP-glucose => UDP-glucuronate. UDP-glucose + H2O + 2 NAD+ <=> UDP-glucuronate + 2 NADH + 2 H+ (R00286, EC 1.1.1.22). Catalysed by UDPglucose 6-dehydrogenase: HNO53_09290, HNO53_10115, HNO53_15190.
Step 2: UDP-glucuronate <=> UDP-D-galacturonate (R01385, EC 5.1.3.6). Catalysed by UDP-glucuronate 4-epimerase: HNO53_09270.

UDP-ManNAc3NAcA biosynthesis, UDP-GlcNAc => UDP-ManNAc3NAcA (module M01035, partly present)
Step 1: UDP-N-acetyl-alpha-D-glucosamine => UDP-N-acetyl-2-amino-2-deoxy-D-glucuronate. UDP-N-acetyl-alpha-D-glucosamine + 2 NAD+ + H2O <=> UDP-N-acetyl-2-amino-2-deoxy-D-glucuronate + 2 NADH + 2 H+ (R00421, EC 1.1.1.136). Catalysed by UDP-N-acetyl-D-glucosamine dehydrogenase: HNO53_09790.
Step 2: UDP-N-acetyl-2-amino-2-deoxy-D-glucuronate => UDP-2-acetamido-2-deoxy-alpha-D-ribo-hex-3-uluronate. UDP-N-acetyl-2-amino-2-deoxy-D-glucuronate + NAD+ <=> UDP-2-acetamido-2-deoxy-alpha-D-ribo-hex-3-uluronate + NADH + H+ (R10140, EC 1.1.1.335). Catalysed by UDP-N-acetyl-2-amino-2-deoxyglucuronate dehydrogenase: HNO53_09795.
Step 3: UDP-2-acetamido-2-deoxy-alpha-D-ribo-hex-3-uluronate => UDP-2-acetamido-3-amino-2,3-dideoxy-alpha-D-glucuronate. UDP-2-acetamido-2-deoxy-alpha-D-ribo-hex-3-uluronate + L-Glutamate <=> UDP-2-acetamido-3-amino-2,3-dideoxy-alpha-D-glucuronate + 2-Oxoglutarate (R10141, EC 2.6.1.98). Catalysed by UDP-2-acetamido-2-deoxy-ribo-hexuluronate aminotransferase: HNO53_09805.
Step 4: UDP-2-acetamido-3-amino-2,3-dideoxy-alpha-D-glucuronate => UDP-2,3-diacetamido-2,3-dideoxy-alpha-D-glucuronate. Reaction R10100. No gene is listed for this step.
Step 5: UDP-2,3-diacetamido-2,3-dideoxy-alpha-D-glucuronate => UDP-2,3-diacetamido-2,3-dideoxy-alpha-D-mannuronate. Reaction R09600. No gene is listed for this step.

UDP-MurNAc biosynthesis, anhMurNAc => UDP-MurNAc (module M00996, partly present)
Step 1: 1,6-Anhydro-N-acetyl-beta-muramate => N-Acetylmuramic acid 6-phosphate. ATP + 1,6-Anhydro-N-acetyl-beta-muramate + H2O <=> ADP + N-Acetylmuramic acid 6-phosphate (R12755, EC 2.7.1.170). Catalysed by anhydro-N-acetylmuramic acid kinase: HNO53_19820.
Step 2: N-Acetylmuramic acid 6-phosphate => N-Acetylmuramate. N-Acetylmuramic acid 6-phosphate + H2O <=> N-Acetylmuramate + Orthophosphate (R11785, EC 3.1.3.105). Catalysed by N-acetyl-D-muramate 6-phosphate phosphatase: HNO53_10100.
Step 3: N-Acetylmuramate => N-Acetylmuramic acid alpha-1-phosphate. Reaction R11024. No gene is listed for this step.
Step 4: N-Acetylmuramic acid alpha-1-phosphate => UDP-N-acetylmuramate. N-Acetylmuramic acid alpha-1-phosphate + UTP <=> UDP-N-acetylmuramate + Diphosphate (R11025, EC 2.7.7.99). Catalysed by N-acetyl-alpha-D-muramate 1-phosphate uridylyltransferase: HNO53_04810.

GDP-DDmanHep biosynthesis, sedoheptulose-7P => GDP-DDmanHep (module M01028, partly present)
Step 1: Sedoheptulose 7-phosphate <=> D-glycero-alpha-D-manno-Heptose 7-phosphate (R09769, EC 5.3.1.28). Catalysed by D-sedoheptulose 7-phosphate isomerase: HNO53_13750.
Step 2: D-glycero-alpha-D-manno-Heptose 7-phosphate => D-glycero-alpha-D-manno-Heptose 1,7-bisphosphate. Reaction R09770. No gene is listed for this step.
Step 3: D-glycero-alpha-D-manno-Heptose 1,7-bisphosphate => D-glycero-alpha-D-manno-Heptose 1-phosphate. D-glycero-alpha-D-manno-Heptose 1,7-bisphosphate + H2O <=> D-glycero-alpha-D-manno-Heptose 1-phosphate + Orthophosphate (R09771, EC 3.1.3.83). Catalysed by D-glycero-D-manno-heptose 1,7-bisphosphate phosphatase: gmhB.
Step 4: D-glycero-alpha-D-manno-Heptose 1-phosphate => GDP-D-glycero-alpha-D-manno-heptose. Reaction R09772. No gene is listed for this step.

Further reactions
UDP-N-acetyl-alpha-D-glucosamine => UDP-2-acetamido-4-dehydro-2,6-dideoxyglucose. UDP-N-acetyl-alpha-D-glucosamine <=> UDP-2-acetamido-4-dehydro-2,6-dideoxyglucose + H2O (R10266, EC 4.2.1.135). Catalysed by UDP-N-acetylglucosamine 4,6-dehydratase: HNO53_00775, HNO53_09865.
CDP-4-dehydro-6-deoxy-D-glucose => CDP-4-dehydro-3,6-dideoxy-D-glucose. CDP-4-dehydro-3,6-dideoxy-D-glucose + NAD+ + H2O <=> CDP-4-dehydro-6-deoxy-D-glucose + NADH + H+ (R03391, EC 1.17.1.1). Catalysed by CDP-4-dehydro-6-deoxyglucose reductase, E3: HNO53_02505.
CDP-4-dehydro-6-deoxy-D-glucose => CDP-4-dehydro-3,6-dideoxy-D-glucose. CDP-4-dehydro-3,6-dideoxy-D-glucose + NADP+ + H2O <=> CDP-4-dehydro-6-deoxy-D-glucose + NADPH + H+ (R03392, EC 1.17.1.1). Catalysed by CDP-4-dehydro-6-deoxyglucose reductase, E3: HNO53_02505.
dTDP-4-dehydro-beta-L-rhamnose => dTDP-L-rhamnose. dTDP-L-rhamnose + NADP+ <=> dTDP-4-dehydro-beta-L-rhamnose + NADPH + H+ (R02777, EC 1.1.1.133). Catalysed by dTDP-4-dehydrorhamnose reductase: HNO53_18505.
alpha-D-Glucose 6-phosphate <=> D-Fructose 6-phosphate (R13199, EC 5.3.1.9). Catalysed by glucose-6-phosphate isomerase: pgi (HNO53_15380), pgi (HNO53_20150).
D-Fructose => D-Fructose 6-phosphate. ATP + D-Fructose <=> ADP + D-Fructose 6-phosphate (R00760, EC 2.7.1.4). Catalysed by fructokinase: HNO53_16040.

Modules complete in this genome
CMP-KDO biosynthesis, ribulose-5P => CMP-KDO (M00063)
ADP-LDmanHep biosynthesis, sedoheptulose-7P => ADP-LDmanHep (M00064)
UDP-Glc biosynthesis, Glc => UDP-Glc (M00549)
UDP-GlcNAc biosynthesis, prokaryotes, Fru-6P => UDP-GlcNAc (M00909)
UDP-MurNAc biosynthesis, Fru-6P => UDP-MurNAc (M00995)
UDP-GlcA/GalA biosynthesis, UDP-Glc => UDP-GlcA => UDP-GalA (M00999)
GDP-Man biosynthesis, Fru-6P => GDP-Man (M01000)
GDP-6-deoxy-Tal biosynthesis, GDP-Man => GDP-6-deoxy-Tal (M01019)
